NAD de novo biosynthesis I (from aspartate) in Anaerostipes caccae L1-92
Subsystem of Generated by homology with MetaCyc database (JunGeng/Microbiota-D3), a genome-scale metabolic model of Anaerostipes caccae L1-92. It holds 3 reactions and 3 genes.

1. L-aspartate oxidase (L-ASPARTATE-OXID-RXN), EC 1.4.3.16
   L-aspartate + oxygen → hydrogen peroxide + 2-iminosuccinate + H+  (system)
   Genes: WP_006566178.1

2. quinolinate synthase (QUINOLINATE-SYNTHA-RXN), EC 2.5.1.72
   glycerone phosphate + 2-iminosuccinate → phosphate + quinolinate + 2 H2O  (system)
   Genes: nadA [WP_006566179.1]

3. quinolinate phosphoribosyl transferase (decarboxylating);quinolinate phosphoribosyltransferase (decarboxylating);nicotinate-nucleotide pyrophosphorylase (QUINOPRIBOTRANS-RXN), EC 2.4.2.19
   2 H+ + 5-phospho-alpha-D-ribose 1-diphosphate + quinolinate → CO2 + beta-nicotinate D-ribonucleotide + diphosphate  (system)
   Genes: WP_006566177.1